One subsystem of PlantCoreMetabolism v1.3.0 (cropsinsilico/tissue-specific-FBA-models), a genome-scale metabolic model of Zea mays: 5 reactions and 16 genes.

reaction | equation | compartment | EC | gene rule | PMID
AIRCARBOXY-RXN:Phosphoribosylaminoimidazole carboxylase | 0.54 5-PHOSPHORIBOSYL-5-AMINOIMIDAZOLE + H2CO3 + 0.46 5-PHOSPHORIBOSYL-5-AMINOIMIDAZOLE => 0.12 aPHOSPHORIBOSYL-CARBOXY-AMINOIMIDAZOLE + 0.34 H+ + H2O + 0.88 PHOSPHORIBOSYL-CARBOXY-AMINOIMIDAZOLE | plastid | 4.1.1.21 | Zm00001d037818 or Zm00001d014567 or Zm00001d039422 | -
SAICARSYN-RXN:Phosphoribosylaminoimidazole-succinocarboxamide synthetase | L-ASPARTATE + 0.12 aPHOSPHORIBOSYL-CARBOXY-AMINOIMIDAZOLE + 0.9 ATP + 0.1 aATP + 0.88 PHOSPHORIBOSYL-CARBOXY-AMINOIMIDAZOLE => 0.8 ADP + P-RIBOSYL-4-SUCCCARB-AMINOIMIDAZOLE + 0.2 aADP + Pi + 1.02 H+ | plastid | 6.3.2.6 | Zm00001d037813 or Zm00001d020779 | -
AICARSYN-RXN:Adenylosuccinate lyase | P-RIBOSYL-4-SUCCCARB-AMINOIMIDAZOLE => Fumarate + AICAR | plastid | 4.3.2.2 | Zm00001d039170 or Zm00001d034647 or Zm00001d047603 or Zm00001d021325 or Zm00001d012053 or Zm00001d036799 or Zm00001d017520 or Zm00001d028921 or Zm00001d043246 | -
AICARTRANSFORM-RXN:Phosphoribosylaminoimidazolecarboxamide formyltransferase | 10-FORMYL-THF + AICAR => Tetrahydrofolate + PHOSPHORIBOSYL-FORMAMIDO-CARBOXAMIDE | plastid | 2.1.2.3 | Zm00001d024301 or Zm00001d002334 | -
IMPCYCLOHYDROLASE-RXN:NIL | PHOSPHORIBOSYL-FORMAMIDO-CARBOXAMIDE => H2O + IMP | plastid | 3.5.4.10 | Zm00001d002334 or Zm00001d024301 | -

Genes: Zm00001d002334, Zm00001d024301, Zm00001d039170, Zm00001d034647, Zm00001d047603, Zm00001d021325, Zm00001d012053, Zm00001d036799, Zm00001d017520, Zm00001d028921, Zm00001d043246, Zm00001d037818, Zm00001d014567, Zm00001d039422, Zm00001d037813, Zm00001d020779

Subsystem: inosine-5'-phosphatebiosynthesisII